Pathway: Vitamin B6 metabolism - Burkholderia sp. CCGE1001
KEGG pathway bug00750
Organism: Burkholderia sp. CCGE1001 (Prokaryotes > Bacteria > Betaproteobacteria > Burkholderia)
Derived from the reference map by orthology, which does not show that the pathway is active here.
Class: Metabolism > Metabolism of cofactors and vitamins

Pyridoxal phosphate biosynthesis, erythrose-4P => pyridoxal-P (module M00124, partly present):
1) D-Erythrose 4-phosphate <=> 4-Phospho-D-erythronate. Reaction R01825. No gene is listed for this step.
2) 4-Phospho-D-erythronate <=> 2-Oxo-3-hydroxy-4-phosphobutanoate. Reaction R04210. No gene is listed for this step.
3) 2-Oxo-3-hydroxy-4-phosphobutanoate <=> O-Phospho-4-hydroxy-L-threonine. O-Phospho-4-hydroxy-L-threonine + 2-Oxoglutarate <=> 2-Oxo-3-hydroxy-4-phosphobutanoate + L-Glutamate (R05085, EC 2.6.1.52). Catalysed by phosphoserine aminotransferase: BC1001_2637.
4) O-Phospho-4-hydroxy-L-threonine => 2-Amino-3-oxo-4-phosphonooxybutyrate. O-Phospho-4-hydroxy-L-threonine + NAD+ <=> 2-Amino-3-oxo-4-phosphonooxybutyrate + NADH + H+ (R05681, EC 1.1.1.262). Catalysed by 4-hydroxythreonine-4-phosphate dehydrogenase: BC1001_0389.
5) 2-Amino-3-oxo-4-phosphonooxybutyrate => 3-Amino-2-oxopropyl phosphate. 2-Amino-3-oxo-4-phosphonooxybutyrate <=> 3-Amino-2-oxopropyl phosphate + CO2 (R07406, EC 1.1.1.262). Catalysed by 4-hydroxythreonine-4-phosphate dehydrogenase: BC1001_0389.
6) 3-Amino-2-oxopropyl phosphate => Pyridoxine phosphate. 3-Amino-2-oxopropyl phosphate + 1-Deoxy-D-xylulose 5-phosphate <=> Pyridoxine phosphate + Orthophosphate + 2 H2O (R05838, EC 2.6.99.2). Catalysed by pyridoxine 5-phosphate synthase: BC1001_2533.
7) Pyridoxine phosphate => Pyridoxal phosphate. Pyridoxine phosphate + Oxygen <=> Hydrogen peroxide + Pyridoxal phosphate (R00278, EC 1.4.3.5). Catalysed by pyridoxamine 5'-phosphate oxidase: BC1001_2872.

Further reactions:
- O-Phospho-4-hydroxy-L-threonine => 4-Hydroxy-L-threonine. O-Phospho-4-hydroxy-L-threonine + H2O <=> 4-Hydroxy-L-threonine + Orthophosphate (R05086, EC 4.2.3.1). Catalysed by threonine synthase: BC1001_0629, BC1001_1830.
- Pyridoxine <=> Pyridoxal. Pyridoxine + NADP+ <=> Pyridoxal + NADPH + H+ (R01708, EC 1.1.1.65). Catalysed by pyridoxine 4-dehydrogenase: BC1001_5282.
- Pyridoxal => Pyridoxal phosphate. ATP + Pyridoxal <=> ADP + Pyridoxal phosphate (R00174, EC 2.7.1.35). Catalysed by pyridoxine kinase: BC1001_1268.
- Pyridoxal phosphate => Pyridoxal. Pyridoxal phosphate + H2O <=> Pyridoxal + Orthophosphate (R00173, EC 3.1.3.74). Catalysed by sugar-phosphatase / pyridoxal phosphatase: BC1001_3425.
- Pyridoxine <=> Pyridoxal. Pyridoxine + Oxygen <=> Pyridoxal + Hydrogen peroxide (R01711, EC 1.4.3.5). Catalysed by pyridoxamine 5'-phosphate oxidase: BC1001_2872.
- Pyridoxine => Pyridoxine phosphate. ATP + Pyridoxine <=> ADP + Pyridoxine phosphate (R01909, EC 2.7.1.35). Catalysed by pyridoxine kinase: BC1001_1268.
- Pyridoxine phosphate => Pyridoxine. Pyridoxine + Orthophosphate <=> Pyridoxine phosphate + H2O (R01911, EC 3.1.3.74). Catalysed by sugar-phosphatase / pyridoxal phosphatase: BC1001_3425.
- Pyridoxamine phosphate => Pyridoxal phosphate. Pyridoxamine phosphate + H2O + Oxygen <=> Pyridoxal phosphate + Ammonia + Hydrogen peroxide (R00277, EC 1.4.3.5). Catalysed by pyridoxamine 5'-phosphate oxidase: BC1001_2872.
- Pyridoxamine <=> Pyridoxal. Pyridoxamine + H2O + Oxygen <=> Pyridoxal + Ammonia + Hydrogen peroxide (R01710, EC 1.4.3.5). Catalysed by pyridoxamine 5'-phosphate oxidase: BC1001_2872.
- Pyridoxamine => Pyridoxamine phosphate. ATP + Pyridoxamine <=> ADP + Pyridoxamine phosphate (R02493, EC 2.7.1.35). Catalysed by pyridoxine kinase: BC1001_1268.
